blankName (saracardoso/Metabolic_Models): Pentose phosphate pathway
Organism: Homo sapiens
29 reactions and 29 genes.

1. MAR04351, EC 5.3.1.6
   ribose-5-phosphate <-> ribulose-5-phosphate  (endoplasmic reticulum)
   Genes: RPIA
   Evidence: PMID 14690456, 14988808, 15234337, 2843500

2. MAR04354, EC 5.4.2.2, 5.4.2.7
   ribose-1-phosphate <-> ribose-5-phosphate  (cytosol)
   Genes: PGM1 or PGM2
   Evidence: PMID 14953458, 3023765, 5769188, 8050998

3. MAR04052, EC 2.7.6.1
   ATP + ribose-5-phosphate -> AMP + H+ + PRPP  (cytosol)
   Genes: PRPS2 or PRPS1 or PRPS1L1
   Evidence: PMID 11101685, 7572345

4. MAR04350, EC 2.7.1.15
   ADP + H+ + ribose-5-phosphate <-> ATP + ribose  (cytosol)
   Genes: BABAM2 or RBKS
   Evidence: PMID 13295274, 17618002

5. MAR04841, EC 1.2.1.5
   H+ + NADH + ribose <-> NAD+ + ribitol  (cytosol)
   Genes: ALDH3B1 or ALDH3A1 or ALDH3B2 or ALDH1A3
   Evidence: PMID 15234337

6. MAR04352, EC 5.3.1.6
   ribose-5-phosphate <-> ribulose-5-phosphate  (cytosol)
   Genes: RPIA
   Evidence: PMID 14690456, 14988808, 15234337, 2843500

7. Ribulose 5-Phosphate 3-Epimerase (MAR08992), EC 5.1.3.1
   2 ribulose-5-phosphate <-> 2 D-xylulose-5-phosphate  (cytosol)
   Genes: RPE
   Evidence: PMID 4382012, 13575411

8. MAR04404, EC 2.2.1.1
   D-xylulose-5-phosphate + erythrose-4-phosphate <-> fructose-6-phosphate + GAP  (cytosol)
   Genes: TKTL1 or TKTL2 or TKT
   Evidence: PMID 234468, 2495942, 2843500, 3089282, 5141430, 7115375, 7154948, 9924800

9. MAR04565, EC 2.2.1.2
   GAP + sedoheptulose-7-phosphate <-> erythrose-4-phosphate + fructose-6-phosphate  (cytosol)
   Genes: TALDO1
   Evidence: PMID 8549825

10. MAR04398, EC 4.1.2.4
   2-deoxy-D-ribose-5-phosphate <-> acetaldehyde + GAP  (cytosol)
   Genes: DERA
   Evidence: PMID 4989681, 9226884

11. MAR04501, EC 2.2.1.1
   D-xylulose-5-phosphate + ribose-5-phosphate <-> GAP + sedoheptulose-7-phosphate  (cytosol)
   Genes: TKTL1 or TKTL2 or TKT
   Evidence: PMID 13385248, 2495942

12. MAR04567, EC 2.7.1.11
   ADP + H+ + sedoheptulose-1,7-bisphosphate <-> ATP + sedoheptulose-7-phosphate  (cytosol)
   Genes: PFKP or PFKL or PFKM
   Evidence: PMID 4084320, 4272358

13. MAR04568, EC 2.7.1.11
   H+ + sedoheptulose-1,7-bisphosphate + UDP <-> sedoheptulose-7-phosphate + UTP  (cytosol)
   Genes: PFKP or PFKL or PFKM
   Evidence: PMID 11945275

14. MAR04477, EC 5.1.3.1
   D-xylulose-5-phosphate -> ribulose-5-phosphate  (cytosol)
   Genes: RPE or RPEL1
   Evidence: PMID 15234337, 234468, 2843500 Closed in the default model.

15. MAR04710, EC 5.4.2.7
   2-deoxy-D-ribose-1-phosphate <-> 2-deoxy-D-ribose-5-phosphate  (cytosol)
   Genes: PGM2 or ST20
   Evidence: PMID 3023765

16. MAR08074, EC 2.7.1.15
   ATP + deoxyribose -> 2-deoxy-D-ribose-5-phosphate + ADP + H+  (cytosol)
   Genes: BABAM2 or RBKS

17. L-Arabinitol 4-Dehydrogenase (MAR09992), EC 3.1.1.4
   NAD+ + D-Arabitol <-> H+ + L-xylulose + NADH  (cytosol)
   Evidence: PMID 16435225

18. Hydrolysis of Glycylphenylalanine (MAR11413)
   H2O + Glycyl-Phenylalanine -> glycine + phenylalanine  (cytosol) Closed in the default model.

19. MAR04304, EC 1.1.1.49
   glucose-6-phosphate + NADP+ -> glucono-1,5-lactone-6-phosphate + H+ + NADPH  (endoplasmic reticulum)
   Genes: G6PD
   Evidence: PMID 15774558, 16756494, 2753047, 4169027

20. MAR04623, EC 3.1.1.31
   glucono-1,5-lactone-6-phosphate + H2O -> 6-phospho-D-gluconate + H+  (endoplasmic reticulum)
   Genes: H6PD or PGLS
   Evidence: PMID 3858849, 3932573, 6852020, 971315

21. MAR04473, EC 1.1.1.44
   6-phospho-D-gluconate + NADP+ -> CO2 + NADPH + ribulose-5-phosphate  (endoplasmic reticulum)
   Genes: PGD
   Evidence: PMID 12398160, 1504088, 15558954, 16756494, 2753047, 3943305, 6212636, 7194116, 7225115, 7623792

22. MAR08653, EC 3.1.1.31
   glucono-1,5-lactone-6-phosphate + H+ + NADH <-> glucose-6-phosphate + NAD+  (endoplasmic reticulum)
   Genes: H6PD or PGLS

23. MAR04306, EC 1.1.1.49
   glucono-1,5-lactone-6-phosphate + H+ + NADPH <-> glucose-6-phosphate + NADP+  (cytosol)
   Genes: G6PD
   Evidence: PMID 15774558, 16756494, 2753047, 4169027

24. Glucose 6-Phosphate Dehydrogenase (MAR08971)
   3 glucose-6-phosphate + 3 NADP+ -> 3 glucono-1,5-lactone-6-phosphate + 3 H+ + 3 NADPH  (cytosol)
   Genes: G6PD
   Evidence: PMID 4382012, 13575411

25. MAR04625, EC 3.1.1.31
   glucono-1,5-lactone-6-phosphate + H2O -> 6-phospho-D-gluconate + H+  (cytosol)
   Genes: H6PD or PGLS
   Evidence: PMID 3858849, 3932573, 6852020, 971315

26. MAR04474, EC 1.1.1.44
   6-phospho-D-gluconate + NADP+ -> CO2 + NADPH + ribulose-5-phosphate  (cytosol)
   Genes: PGD
   Evidence: PMID 12398160, 1504088, 15558954, 16756494, 2753047, 3943305, 6212636, 7194116, 7225115, 7623792

27. MAR04476, EC 2.3.1.57
   6-phospho-D-gluconate + ADP + H+ <-> ATP + D-gluconic acid  (cytosol)
   Genes: SAT1 or SAT2
   Evidence: PMID 10978316

28. Phosphogluconate Dehydrogenase (MAR08973), EC 1.1.1.44
   3 6-phospho-D-gluconate + 3 NADP+ -> 3 CO2 + 3 NADPH + 3 ribulose-5-phosphate  (cytosol)
   Genes: PGD
   Evidence: PMID 4382012, 13575411

29. 6-Phosphogluconolactonase (MAR08985), EC 3.1.1.31
   3 glucono-1,5-lactone-6-phosphate + 3 H2O -> 3 6-phospho-D-gluconate + 3 H+  (cytosol)
   Genes: PGLS
   Evidence: PMID 4382012, 13575411

Genes: PRPS2, PRPS1, PRPS1L1, G6PD, BABAM2, RBKS, RPIA, PGM1, PGM2, DERA, TKTL1, TKTL2, TKT, PGD, SAT1, SAT2, RPE, RPEL1, TALDO1, PFKP, PFKL, PFKM, H6PD, PGLS, ST20, ALDH3B1, ALDH3A1, ALDH3B2, ALDH1A3